Galactose metabolism in an organism or community that the file does not name
Subsystem of SRR9220176.asm1 (Gibbons-Lab/2021_microbiome_course_data), a genome-scale metabolic model of an organism or community that the file does not name. It holds 7 reactions and 8 genes.
The model file names no subsystems; reactions are grouped by the subsystem or pathway that their identifiers have in BiGG, VMH, KEGG or MetaCyc, so a group may be only a fragment of its pathway.

1. Galactose-6-phosphate isomerase
   D-Galactose 6-phosphate <-> D-Tagatose 6-phosphate  (cytosol)
   Genes: k141_32_4

2. CT6PT
   CTP + D-Tagatose 6-phosphate -> CDP + H+ + D-Tagatose 1,6-biphosphate  (cytosol)
   Genes: k141_250_11 or k141_259_30

3. IT6PT
   ITP + D-Tagatose 6-phosphate -> H+ + IDP + D-Tagatose 1,6-biphosphate  (cytosol)
   Genes: k141_217_11

4. UT6PT
   D-Tagatose 6-phosphate + UTP -> H+ + D-Tagatose 1,6-biphosphate + UDP  (cytosol)
   Genes: k141_250_11 or k141_259_30

5. Aldose 1-epimerase (galactose), EC 5.1.3.3
   Beta D-Galactose -> D-Galactose  (cytosol)
   Genes: k141_259_29 or k141_25_13

6. Galactose 1 phosphate uridylyltransferase, EC 2.7.7.10, 2.7.7.64
   Alpha-D-Galactose 1-phosphate + H+ + UTP <-> Diphosphate + UDPgalactose  (cytosol)
   Genes: k141_124_98

7. Raffinose galactohydrolase, EC 3.2.1.22
   H2O + Raffinose -> D-Galactose + Sucrose  (cytosol)
   Genes: k141_69_70

Genes: k141_250_11, k141_259_30, k141_32_4, k141_259_29, k141_25_13, k141_124_98, k141_217_11, k141_69_70